# Cardiolipin Biosynthesis CL(20:4(5Z,8Z,11Z,14Z)/22:5(4Z,7Z,10Z,13Z,16Z)/22:5(4Z,7Z,10Z,13Z,16Z)/22:5(4Z,7Z,10Z,13Z,16Z)) (SMP0072168, PW073184)

Organism: Mus musculus
Category: Metabolite Pathway / Metabolic
Propagated by homology from SMP0029749

## Description
Cardiolipin (CL) is an important component of the inner mitochondrial membrane where it constitutes about 20% of the total lipid composition. It is essential for the optimal function of numerous enzymes that are involved in mitochondrial energy metabolism (Wikipedia). Cardiolipin biosynthesis occurs mainly in the mitochondria, but there also exists an alternative synthesis route for CDP-diacylglycerol that takes place in the endoplasmic reticulum. This second route may supplement this pathway. All membrane-localized enzymes are coloured dark green in the image. First, dihydroxyacetone phosphate (or glycerone phosphate) from glycolysis is used by the cytosolic enzyme glycerol-3-phosphate dehydrogenase [NAD(+)] to synthesize sn-glycerol 3-phosphate. Second, the mitochondrial outer membrane enzyme glycerol-3-phosphate acyltransferase esterifies an acyl-group to the sn-1 position of sn-glycerol 3-phosphate to form 1-acyl-sn-glycerol 3-phosphate (lysophosphatidic acid or LPA). Third, the enzyme 1-acyl-sn-glycerol-3-phosphate acyltransferase converts LPA into phosphatidic acid (PA or 1,2-diacyl-sn-glycerol 3-phosphate) by esterifying an acyl-group to the sn-2 position of the glycerol backbone. PA is then transferred to the inner mitochondrial membrane to continue cardiolipin synthesis. Fourth, magnesium-dependent phosphatidate cytidylyltransferase catalyzes the conversion of PA into CDP-diacylglycerol. Fifth, CDP-diacylglycerol--glycerol-3-phosphate 3-phosphatidyltransferase synthesizes phosphatidylglycerophosphate (PGP). Sixth, phosphatidylglycerophosphatase and protein-tyrosine phosphatase dephosphorylates PGP to form phosphatidylglycerol (PG). Last, cardiolipin synthase catalyzes the synthesis of cardiolipin by transferring a phosphatidyl group from a second CDP-diacylglycerol to PG. It requires a divalent metal cation cofactor.

## Reactions
1. NADH + Dihydroxyacetone phosphate + Hydrogen Ion => NAD + Glycerol 3-phosphate; catalysed by Glycerol-3-phosphate dehydrogenase [NAD(+)], cytoplasmic (Gpd1)
2. Arachidonyl-CoA + Glycerol 3-phosphate => Coenzyme A + LPA(20:4(5Z,8Z,11Z,14Z)/0:0); catalysed by Glycerol-3-phosphate acyltransferase 1, mitochondrial (Gpam)
3. Osbondoyl-CoA + LPA(20:4(5Z,8Z,11Z,14Z)/0:0) => Coenzyme A + PA(20:4(5Z,8Z,11Z,14Z)/22:5(4Z,7Z,10Z,13Z,16Z)); catalysed by 1-acyl-sn-glycerol-3-phosphate acyltransferase epsilon (Agpat5)
4. Transport: PA(20:4(5Z,8Z,11Z,14Z)/22:5(4Z,7Z,10Z,13Z,16Z)) [Mitochondrial Outer Membrane] => PA(20:4(5Z,8Z,11Z,14Z)/22:5(4Z,7Z,10Z,13Z,16Z)) [Mitochondrial Inner Membrane]
5. Cytidine triphosphate + PA(20:4(5Z,8Z,11Z,14Z)/22:5(4Z,7Z,10Z,13Z,16Z)) => Pyrophosphate + CDP-DG(20:4(5Z,8Z,11Z,14Z)/22:5(4Z,7Z,10Z,13Z,16Z)); catalysed by Phosphatidate cytidylyltransferase 2 (Cds2); EC 2.7.7.41
6. Glycerol 3-phosphate + CDP-DG(20:4(5Z,8Z,11Z,14Z)/22:5(4Z,7Z,10Z,13Z,16Z)) => Cytidine monophosphate + PGP(20:4(5Z,8Z,11Z,14Z)/22:5(4Z,7Z,10Z,13Z,16Z)); catalysed by CDP-diacylglycerol--glycerol-3-phosphate 3-phosphatidyltransferase, mitochondrial (Pgs1); EC 2.7.8.5
7. Water + PGP(20:4(5Z,8Z,11Z,14Z)/22:5(4Z,7Z,10Z,13Z,16Z)) => PG(20:4(5Z,8Z,11Z,14Z)/22:5(4Z,7Z,10Z,13Z,16Z)) + Phosphate; catalysed by Phosphatidylglycerophosphatase and protein-tyrosine phosphatase 1 (Ptpmt1)
8. PG(20:4(5Z,8Z,11Z,14Z)/22:5(4Z,7Z,10Z,13Z,16Z)) + CDP-DG(22:5(4Z,7Z,10Z,13Z,16Z)/22:5(4Z,7Z,10Z,13Z,16Z)) => Cytidine monophosphate + CL(20:4(5Z,8Z,11Z,14Z)/22:5(4Z,7Z,10Z,13Z,16Z)/22:5(4Z,7Z,10Z,13Z,16Z)/22:5(4Z,7Z,10Z,13Z,16Z)); catalysed by Cardiolipin synthase (CMP-forming) (Crls1)

## Linked pathways
Glycolysis via Dihydroxyacetone phosphate

## Proteins
Glycerol-3-phosphate acyltransferase 1, mitochondrial (Gpam, Q61586); Phosphatidylglycerophosphatase and protein-tyrosine phosphatase 1 (Ptpmt1, Q66GT5); CDP-diacylglycerol--glycerol-3-phosphate 3-phosphatidyltransferase, mitochondrial (Pgs1, Q8BHF7); Phosphatidate cytidylyltransferase 2 (Cds2, Q99L43); 1-acyl-sn-glycerol-3-phosphate acyltransferase epsilon (Agpat5, Q9D1E8); Cardiolipin synthase (CMP-forming) (Crls1, Q80ZM8); Glycerol-3-phosphate dehydrogenase [NAD(+)], cytoplasmic (Gpd1, P13707)

## Metabolites
Arachidonyl-CoA; CDP-DG(20:4(5Z,8Z,11Z,14Z)/22:5(4Z,7Z,10Z,13Z,16Z)); CDP-DG(22:5(4Z,7Z,10Z,13Z,16Z)/22:5(4Z,7Z,10Z,13Z,16Z)); CL(20:4(5Z,8Z,11Z,14Z)/22:5(4Z,7Z,10Z,13Z,16Z)/22:5(4Z,7Z,10Z,13Z,16Z)/22:5(4Z,7Z,10Z,13Z,16Z)); Coenzyme A; Cytidine monophosphate; Cytidine triphosphate; Dihydroxyacetone phosphate; Glycerol 3-phosphate; Hydrogen Ion; LPA(20:4(5Z,8Z,11Z,14Z)/0:0); NAD; NADH; Osbondoyl-CoA; PA(20:4(5Z,8Z,11Z,14Z)/22:5(4Z,7Z,10Z,13Z,16Z)); PG(20:4(5Z,8Z,11Z,14Z)/22:5(4Z,7Z,10Z,13Z,16Z)); PGP(20:4(5Z,8Z,11Z,14Z)/22:5(4Z,7Z,10Z,13Z,16Z)); Phosphate; Pyrophosphate; Water

## References
PMID 22409430